Pathway: Purine metabolism - Bacillus velezensis NAU-B3
KEGG pathway bamb00230
Organism: Bacillus velezensis NAU-B3 (Prokaryotes > Bacteria > Bacilli > Bacillus)
Projected from a reference pathway through KEGG orthologs, so not all of it need apply to this organism.
Class: Metabolism > Nucleotide metabolism

De novo purine biosynthesis, PRPP + glutamine => IMP (module M00048, complete in this genome):
1. 5-Phospho-alpha-D-ribose 1-diphosphate + L-Glutamine => 5-Phosphoribosylamine. 5-Phosphoribosylamine + Diphosphate + L-Glutamate <=> L-Glutamine + 5-Phospho-alpha-D-ribose 1-diphosphate + H2O (R01072, EC 2.4.2.14). Catalysed by amidophosphoribosyltransferase: purF (BAPNAU_0615).
2. 5-Phosphoribosylamine => 5'-Phosphoribosylglycinamide. ATP + 5-Phosphoribosylamine + Glycine <=> ADP + Orthophosphate + 5'-Phosphoribosylglycinamide (R04144, EC 6.3.4.13). Catalysed by phosphoribosylamine---glycine ligase: purD (BAPNAU_0619).
3. 5'-Phosphoribosylglycinamide => 5'-Phosphoribosyl-N-formylglycinamide. 10-Formyltetrahydrofolate + 5'-Phosphoribosylglycinamide <=> Tetrahydrofolate + 5'-Phosphoribosyl-N-formylglycinamide (R04325, EC 2.1.2.2). Catalysed by phosphoribosylglycinamide formyltransferase 1: purN (BAPNAU_0617). Alternatively: Formate + ATP + 5'-Phosphoribosylglycinamide <=> ADP + Orthophosphate + 5'-Phosphoribosyl-N-formylglycinamide (R06974, EC 6.3.1.21). Catalysed by phosphoribosylglycinamide formyltransferase 2: purT (BAPNAU_0215).
4. 5'-Phosphoribosyl-N-formylglycinamide => 2-(Formamido)-N1-(5'-phosphoribosyl)acetamidine. ATP + 5'-Phosphoribosyl-N-formylglycinamide + L-Glutamine + H2O <=> ADP + Orthophosphate + 2-(Formamido)-N1-(5'-phosphoribosyl)acetamidine + L-Glutamate (R04463, EC 6.3.5.3). Catalysed by phosphoribosylformylglycinamidine synthase subunit PurS: purS (BAPNAU_0612); phosphoribosylformylglycinamidine synthase subunit PurQ / glutaminase: purQ (BAPNAU_0613); phosphoribosylformylglycinamidine synthase subunit PurL: purL (BAPNAU_0614).
5. 2-(Formamido)-N1-(5'-phosphoribosyl)acetamidine => Aminoimidazole ribotide. ATP + 2-(Formamido)-N1-(5'-phosphoribosyl)acetamidine <=> ADP + Orthophosphate + Aminoimidazole ribotide (R04208, EC 6.3.3.1). Catalysed by phosphoribosylformylglycinamidine cyclo-ligase: purM (BAPNAU_0616).
6. Aminoimidazole ribotide => 5-Carboxyamino-1-(5-phospho-D-ribosyl)imidazole. ATP + Aminoimidazole ribotide + HCO3- <=> ADP + Orthophosphate + 5-Carboxyamino-1-(5-phospho-D-ribosyl)imidazole (R07404, EC 6.3.4.18). Catalysed by 5-(carboxyamino)imidazole ribonucleotide synthase: purK (BAPNAU_0609).
7. 5-Carboxyamino-1-(5-phospho-D-ribosyl)imidazole <=> 1-(5-Phospho-D-ribosyl)-5-amino-4-imidazolecarboxylate (R07405, EC 5.4.99.18). Catalysed by 5-(carboxyamino)imidazole ribonucleotide mutase: purE (BAPNAU_0608).
8. 1-(5-Phospho-D-ribosyl)-5-amino-4-imidazolecarboxylate <=> 1-(5'-Phosphoribosyl)-5-amino-4-(N-succinocarboxamide)-imidazole. ATP + 1-(5-Phospho-D-ribosyl)-5-amino-4-imidazolecarboxylate + L-Aspartate <=> ADP + Orthophosphate + 1-(5'-Phosphoribosyl)-5-amino-4-(N-succinocarboxamide)-imidazole (R04591, EC 6.3.2.6). Catalysed by phosphoribosylaminoimidazole-succinocarboxamide synthase: purC (BAPNAU_0611).
9. 1-(5'-Phosphoribosyl)-5-amino-4-(N-succinocarboxamide)-imidazole <=> 1-(5'-Phosphoribosyl)-5-amino-4-imidazolecarboxamide. 1-(5'-Phosphoribosyl)-5-amino-4-(N-succinocarboxamide)-imidazole <=> Fumarate + 1-(5'-Phosphoribosyl)-5-amino-4-imidazolecarboxamide (R04559, EC 4.3.2.2). Catalysed by adenylosuccinate lyase: purB (BAPNAU_0610).
10. 1-(5'-Phosphoribosyl)-5-amino-4-imidazolecarboxamide => 1-(5'-Phosphoribosyl)-5-formamido-4-imidazolecarboxamide. 10-Formyltetrahydrofolate + 1-(5'-Phosphoribosyl)-5-amino-4-imidazolecarboxamide <=> Tetrahydrofolate + 1-(5'-Phosphoribosyl)-5-formamido-4-imidazolecarboxamide (R04560, EC 2.1.2.3). Catalysed by phosphoribosylaminoimidazolecarboxamide formyltransferase / IMP cyclohydrolase: purH (BAPNAU_0618).
11. 1-(5'-Phosphoribosyl)-5-formamido-4-imidazolecarboxamide <=> IMP. IMP + H2O <=> 1-(5'-Phosphoribosyl)-5-formamido-4-imidazolecarboxamide (R01127, EC 3.5.4.10). Catalysed by phosphoribosylaminoimidazolecarboxamide formyltransferase / IMP cyclohydrolase: purH.

Guanine ribonucleotide biosynthesis, IMP => GDP,GTP (module M00050, complete in this genome):
1. IMP => Xanthosine 5'-phosphate. IMP + NAD+ + H2O <=> Xanthosine 5'-phosphate + NADH + H+ (R01130, EC 1.1.1.205). Catalysed by IMP dehydrogenase: guaB (BAPNAU_0009).
2. Xanthosine 5'-phosphate => GMP. ATP + Xanthosine 5'-phosphate + Ammonia <=> AMP + Diphosphate + GMP (R01230, EC 6.3.5.2). Catalysed by GMP synthase (glutamine-hydrolysing): guaA (BAPNAU_0595). Alternatively: ATP + Xanthosine 5'-phosphate + L-Glutamine + H2O <=> AMP + Diphosphate + GMP + L-Glutamate (R01231, EC 6.3.5.2). Catalysed by GMP synthase (glutamine-hydrolysing): guaA.
3. GMP <=> GDP. ATP + GMP <=> ADP + GDP (R00332, EC 2.7.4.8). Catalysed by guanylate kinase: gmk (BAPNAU_2201).
4. GDP <=> GTP. ATP + GDP <=> ADP + GTP (R00330, EC 2.7.4.6). Catalysed by nucleoside-diphosphate kinase: ndk (BAPNAU_1498).

Adenine ribonucleotide biosynthesis, IMP => ADP,ATP (module M00049, complete in this genome):
1. IMP => N6-(1,2-Dicarboxyethyl)-AMP. GTP + IMP + L-Aspartate <=> GDP + Orthophosphate + N6-(1,2-Dicarboxyethyl)-AMP (R01135, EC 6.3.4.4). Catalysed by adenylosuccinate synthase: purA (BAPNAU_3931).
2. N6-(1,2-Dicarboxyethyl)-AMP => AMP. N6-(1,2-Dicarboxyethyl)-AMP <=> Fumarate + AMP (R01083, EC 4.3.2.2). Catalysed by adenylosuccinate lyase: purB.
3. AMP <=> ADP. ATP + AMP <=> 2 ADP (R00127, EC 2.7.4.3). Catalysed by adenylate kinase: adk (BAPNAU_0136).
4. ADP <=> ATP. ATP + NDP <=> ADP + Nucleoside triphosphate (R00331, EC 2.7.4.6). Catalysed by nucleoside-diphosphate kinase: ndk.

Deoxyribonucleotide biosynthesis, ADP/GDP/CDP/UDP => dATP/dGTP/dCTP/dUTP (module M00053, complete in this genome):
1. ADP => dADP. dADP + Thioredoxin disulfide + H2O <=> Thioredoxin + ADP (R02017, EC 1.17.4.1). Catalysed by ribonucleoside-diphosphate reductase alpha chain: nrdE1 (BAPNAU_1678), nrdE3 (BAPNAU_2026); ribonucleoside-diphosphate reductase beta chain: nrdF1 (BAPNAU_1679), nrdF3 (BAPNAU_2025).
2. dADP <=> dATP. ATP + dADP <=> ADP + dATP (R01137, EC 2.7.4.6). Catalysed by nucleoside-diphosphate kinase: ndk.
3. New starting compound: GDP => dGDP. dGDP + Thioredoxin disulfide + H2O <=> GDP + Thioredoxin (R02019, EC 1.17.4.1). Catalysed by ribonucleoside-diphosphate reductase alpha chain: nrdE1, nrdE3; ribonucleoside-diphosphate reductase beta chain: nrdF1, nrdF3.
4. dGDP <=> dGTP. ATP + dGDP <=> ADP + dGTP (R01857, EC 2.7.4.6). Catalysed by nucleoside-diphosphate kinase: ndk.
5. New starting compound: CDP => dCDP. dCDP + Thioredoxin disulfide + H2O <=> Thioredoxin + CDP (R02024, EC 1.17.4.1). Catalysed by ribonucleoside-diphosphate reductase alpha chain: nrdE1, nrdE3; ribonucleoside-diphosphate reductase beta chain: nrdF1, nrdF3.
6. dCDP => dCTP. ATP + dCDP <=> ADP + dCTP (R02326, EC 2.7.4.6). Catalysed by nucleoside-diphosphate kinase: ndk.
7. New starting compound: UDP => dUDP. dUDP + Thioredoxin disulfide + H2O <=> Thioredoxin + UDP (R02018, EC 1.17.4.1). Catalysed by ribonucleoside-diphosphate reductase alpha chain: nrdE1, nrdE3; ribonucleoside-diphosphate reductase beta chain: nrdF1, nrdF3.
8. dUDP => dUTP. ATP + dUDP <=> ADP + dUTP (R02331, EC 2.7.4.6). Catalysed by nucleoside-diphosphate kinase: ndk.

Adenine ribonucleotide degradation, AMP => Urate (module M00958, partly present):
1. AMP => IMP. Reaction R00181. No gene is listed for this step.
2. IMP => Inosine. IMP + H2O <=> Inosine + Orthophosphate (R01126, EC 3.1.3.5). Catalysed by 5'-nucleotidase: yhcR (BAPNAU_2857); 2',3'-cyclic-nucleotide 2'-phosphodiesterase / 3'-nucleotidase / 5'-nucleotidase: yfkN (BAPNAU_0731).
3. From the substrate of step 1: AMP => Adenosine. AMP + H2O <=> Adenosine + Orthophosphate (R00183, EC 3.1.3.5). Catalysed by 5'-nucleotidase: yhcR; 2',3'-cyclic-nucleotide 2'-phosphodiesterase / 3'-nucleotidase / 5'-nucleotidase: yfkN.
4. Adenosine => Inosine. Adenosine + H2O <=> Inosine + Ammonia (R01560, EC 3.5.4.4). Catalysed by purine-nucleoside/S-methyl-5'-thioadenosine phosphorylase / adenosine deaminase: ylmD (BAPNAU_2233).
5. Inosine <=> Hypoxanthine. Inosine + Orthophosphate <=> Hypoxanthine + alpha-D-Ribose 1-phosphate (R01863, EC 2.4.2.1). Catalysed by purine-nucleoside phosphorylase: punA (BAPNAU_1426); purine-nucleoside phosphorylase: deoD (BAPNAU_1803); purine-nucleoside/S-methyl-5'-thioadenosine phosphorylase / adenosine deaminase: ylmD.
6. Hypoxanthine => Xanthine. Reaction R01768 or R01769. No gene is listed for this step.
7. Xanthine => Urate. Reaction R02103 or R02107. No gene is listed for this step.

Guanine ribonucleotide degradation, GMP => Urate (module M00959, partly present):
1. GMP => Guanosine. GMP + H2O <=> Guanosine + Orthophosphate (R01227, EC 3.1.3.5). Catalysed by 5'-nucleotidase: yhcR; 2',3'-cyclic-nucleotide 2'-phosphodiesterase / 3'-nucleotidase / 5'-nucleotidase: yfkN.
2. Guanosine <=> Guanine. Guanosine + Orthophosphate <=> Guanine + alpha-D-Ribose 1-phosphate (R02147, EC 2.4.2.1). Catalysed by purine-nucleoside phosphorylase: punA; purine-nucleoside phosphorylase: deoD; purine-nucleoside/S-methyl-5'-thioadenosine phosphorylase / adenosine deaminase: ylmD.
3. Guanine => Xanthine. Reaction R01676. No gene is listed for this step.
4. Xanthine => Urate. Reaction R02103 or R02107. No gene is listed for this step.

Further reactions:
(S)-Allantoin <=> Allantoate. (S)-Allantoin + H2O <=> Allantoate (R02425, EC 3.5.2.5). Catalysed by allantoinase: pucH (BAPNAU_3130).
D-Ribose 5-phosphate => 5-Phospho-alpha-D-ribose 1-diphosphate. ATP + D-Ribose 5-phosphate <=> AMP + 5-Phospho-alpha-D-ribose 1-diphosphate (R01049, EC 2.7.6.1). Catalysed by ribose-phosphate pyrophosphokinase: prs (BAPNAU_0051).
1-(5'-Phosphoribosyl)-5-amino-4-imidazolecarboxamide <=> 5-Amino-4-imidazolecarboxyamide. 1-(5'-Phosphoribosyl)-5-amino-4-imidazolecarboxamide + Diphosphate <=> 5-Amino-4-imidazolecarboxyamide + 5-Phospho-alpha-D-ribose 1-diphosphate (R04378, EC 2.4.2.7). Catalysed by adenine phosphoribosyltransferase: apt (BAPNAU_1088).
Adenine => Hypoxanthine. Adenine + H2O <=> Hypoxanthine + Ammonia (R01244, EC 3.5.4.2). Catalysed by adenine deaminase: yerA (BAPNAU_0621), adeC (BAPNAU_2329).
Hypoxanthine => IMP. IMP + Diphosphate <=> Hypoxanthine + 5-Phospho-alpha-D-ribose 1-diphosphate (R01132, EC 2.4.2.8). Catalysed by hypoxanthine phosphoribosyltransferase: hprT (BAPNAU_0068).
Adenine <=> Deoxyadenosine. Deoxyadenosine + Orthophosphate <=> Adenine + 2-Deoxy-D-ribose 1-phosphate (R02557, EC 2.4.2.1). Catalysed by purine-nucleoside phosphorylase: punA; purine-nucleoside phosphorylase: deoD.
Deoxyadenosine => dAMP. ATP + Deoxyadenosine <=> ADP + dAMP (R02089, EC 2.7.1.76). Catalysed by deoxyadenosine/deoxycytidine kinase: dck (BAPNAU_0015).
dAMP <=> dADP. ATP + dAMP <=> ADP + dADP (R01547, EC 2.7.4.3). Catalysed by adenylate kinase: adk.
dAMP <=> Deoxyadenosine. dAMP + H2O <=> Deoxyadenosine + Orthophosphate (R02088, EC 3.1.3.5). Catalysed by 5'-nucleotidase: yhcR; 2',3'-cyclic-nucleotide 2'-phosphodiesterase / 3'-nucleotidase / 5'-nucleotidase: yfkN.
Deoxyinosine <=> Hypoxanthine. Deoxyinosine + Orthophosphate <=> Hypoxanthine + 2-Deoxy-D-ribose 1-phosphate (R02748, EC 2.4.2.1). Catalysed by purine-nucleoside phosphorylase: punA; purine-nucleoside phosphorylase: deoD.
AMP <=> Adenine. AMP + Diphosphate <=> Adenine + 5-Phospho-alpha-D-ribose 1-diphosphate (R00190, EC 2.4.2.7). Catalysed by adenine phosphoribosyltransferase: apt.
Adenosine <=> Adenine. Adenosine + Orthophosphate <=> Adenine + alpha-D-Ribose 1-phosphate (R01561, EC 2.4.2.1). Catalysed by purine-nucleoside phosphorylase: punA; purine-nucleoside phosphorylase: deoD; purine-nucleoside/S-methyl-5'-thioadenosine phosphorylase / adenosine deaminase: ylmD.
Xanthine => Xanthosine 5'-phosphate. Xanthosine 5'-phosphate + Diphosphate <=> Xanthine + 5-Phospho-alpha-D-ribose 1-diphosphate (R02142, EC 2.4.2.22, 2.4.2.8). Catalysed by hypoxanthine phosphoribosyltransferase: hprT; xanthine phosphoribosyltransferase: xpt (BAPNAU_1560).
Xanthosine 5'-phosphate => Xanthosine. Xanthosine 5'-phosphate + H2O <=> Xanthosine + Orthophosphate (R02719, EC 3.1.3.5). Catalysed by 5'-nucleotidase: yhcR; 2',3'-cyclic-nucleotide 2'-phosphodiesterase / 3'-nucleotidase / 5'-nucleotidase: yfkN.
Xanthosine <=> Xanthine. Xanthosine + Orthophosphate <=> Xanthine + alpha-D-Ribose 1-phosphate (R02297, EC 2.4.2.1). Catalysed by purine-nucleoside phosphorylase: punA; purine-nucleoside phosphorylase: deoD.
Allantoate => (S)-Ureidoglycine. Allantoate + H2O <=> (S)-Ureidoglycine + Ammonia + CO2 (R02423, EC 3.5.3.9). Catalysed by allantoate deiminase: pucF (BAPNAU_3136).
Urea => HCO3- + Ammonia. Urea + 2 H2O <=> HCO3- + 2 Ammonia (R13420, EC 3.5.1.5). Catalysed by urease subunit alpha: ureC (BAPNAU_3580); urease subunit beta: ureB (BAPNAU_3581); urease subunit gamma: ureA (BAPNAU_3582).
(S)-Ureidoglycine => Glycine + Oxalureate. (S)-Ureidoglycine + Glyoxylate <=> Glycine + Oxalureate (R10908, EC 2.6.1.112). Catalysed by (S)-ureidoglycine---glyoxylate transaminase: pucG (BAPNAU_3135).
P1,P4-Bis(5'-adenosyl)tetraphosphate => ADP. P1,P4-Bis(5'-adenosyl)tetraphosphate + H2O <=> 2 ADP (R00125, EC 3.6.1.41). Catalysed by bis(5'-nucleosyl)-tetraphosphatase (symmetrical): yqeK (BAPNAU_1186).
GMP => IMP. IMP + Ammonia + NADP+ <=> GMP + NADPH + H+ (R01134, EC 1.7.1.7). Catalysed by GMP reductase: guaC (BAPNAU_3098).
Guanine => GMP. GMP + Diphosphate <=> Guanine + 5-Phospho-alpha-D-ribose 1-diphosphate (R01229, EC 2.4.2.22, 2.4.2.8). Catalysed by hypoxanthine phosphoribosyltransferase: hprT; xanthine phosphoribosyltransferase: xpt.
dGTP => dGMP. dGTP + H2O <=> dGMP + Diphosphate (R01855, EC 3.6.1.-). Catalysed by XTP/dITP diphosphohydrolase: ysnA (BAPNAU_1010).
dGMP <=> Deoxyguanosine. dGMP + H2O <=> Deoxyguanosine + Orthophosphate (R01968, EC 3.1.3.5). Catalysed by 5'-nucleotidase: yhcR; 2',3'-cyclic-nucleotide 2'-phosphodiesterase / 3'-nucleotidase / 5'-nucleotidase: yfkN.
Deoxyguanosine <=> dGMP. ATP + Deoxyguanosine <=> ADP + dGMP (R01967, EC 2.7.1.113). Catalysed by deoxyguanosine kinase: dgk (BAPNAU_0016).
dGMP <=> dGDP. ATP + dGMP <=> ADP + dGDP (R02090, EC 2.7.4.8). Catalysed by guanylate kinase: gmk.
N6-Succino-2-amino-2'-deoxyadenylate => dZMP. N6-Succino-2-amino-2'-deoxyadenylate <=> dZMP + Fumarate (R12851, EC 4.3.2.2). Catalysed by adenylosuccinate lyase: purB.
dZMP => dZDP. dZMP + ATP <=> dZDP + ADP (R12852, EC 2.7.4.8). Catalysed by guanylate kinase: gmk.
dZDP => dZTP. dZDP + ATP <=> dZTP + ADP (R12853, EC 2.7.4.6). Catalysed by nucleoside-diphosphate kinase: ndk.
Deoxyguanosine <=> Guanine. Deoxyguanosine + Orthophosphate <=> Guanine + 2-Deoxy-D-ribose 1-phosphate (R01969, EC 2.4.2.1). Catalysed by purine-nucleoside phosphorylase: punA; purine-nucleoside phosphorylase: deoD.
GTP => Guanosine 3'-diphosphate 5'-triphosphate. ATP + GTP <=> AMP + Guanosine 3'-diphosphate 5'-triphosphate (R00429, EC 2.7.6.5). Catalysed by GTP diphosphokinase / guanosine-3',5'-bis(diphosphate) 3'-diphosphatase: relA (BAPNAU_1089); GTP pyrophosphokinase: yjbM (BAPNAU_2634), ywaC (BAPNAU_3764).
Guanosine 3',5'-bis(diphosphate) <=> GDP. Guanosine 3',5'-bis(diphosphate) + H2O <=> GDP + Diphosphate (R00336, EC 3.1.7.2). Catalysed by GTP diphosphokinase / guanosine-3',5'-bis(diphosphate) 3'-diphosphatase: relA.
IDP <=> ITP. ATP + IDP <=> ADP + ITP (R00722, EC 2.7.4.6). Catalysed by nucleoside-diphosphate kinase: ndk.
ITP => IMP. ITP + H2O <=> IMP + Diphosphate (R00720, EC 3.6.1.66). Catalysed by XTP/dITP diphosphohydrolase: ysnA.
ADP-ribose => D-Ribose 5-phosphate. ADP-ribose + H2O <=> AMP + D-Ribose 5-phosphate (R01054, EC 3.6.1.13, 3.6.1.-). Catalysed by ADP-ribose diphosphatase: nudF1 (BAPNAU_1412).
alpha-D-Ribose 1-phosphate <=> D-Ribose 5-phosphate (R01057, EC 5.4.2.2, 5.4.2.7). Catalysed by phosphoglucomutase: manB (BAPNAU_2845); phosphopentomutase: deoB (BAPNAU_1425).
XTP => Xanthosine 5'-phosphate. XTP + H2O <=> Xanthosine 5'-phosphate + Diphosphate (R02720, EC 3.6.1.66). Catalysed by XTP/dITP diphosphohydrolase: ysnA.
dIDP <=> dITP. ATP + dIDP <=> ADP + dITP (R03530, EC 2.7.4.6). Catalysed by nucleoside-diphosphate kinase: ndk.
dITP => 2'-Deoxyinosine 5'-phosphate. dITP + H2O <=> 2'-Deoxyinosine 5'-phosphate + Diphosphate (R03531, EC 3.6.1.66). Catalysed by XTP/dITP diphosphohydrolase: ysnA.
2',3'-Cyclic AMP => 3'-AMP. 2',3'-Cyclic AMP + H2O <=> 3'-AMP (R03537, EC 3.1.4.16). Catalysed by 2',3'-cyclic-nucleotide 2'-phosphodiesterase / 3'-nucleotidase / 5'-nucleotidase: yfkN; 2',3'-cyclic-nucleotide 2'-phosphodiesterase: BAPNAU_2070.
3'-AMP => Adenosine. 3'-AMP + H2O <=> Adenosine + Orthophosphate (R01562, EC 3.1.3.6). Catalysed by 2',3'-cyclic-nucleotide 2'-phosphodiesterase / 3'-nucleotidase / 5'-nucleotidase: yfkN.
2',3'-Cyclic GMP => Guanosine 3'-phosphate. 2',3'-Cyclic GMP + H2O <=> Guanosine 3'-phosphate (R05135, EC 3.1.4.16). Catalysed by 2',3'-cyclic-nucleotide 2'-phosphodiesterase / 3'-nucleotidase / 5'-nucleotidase: yfkN; 2',3'-cyclic-nucleotide 2'-phosphodiesterase: BAPNAU_2070.
Guanosine 3'-phosphate => Guanosine. Guanosine 3'-phosphate + H2O <=> Guanosine + Orthophosphate (R02148, EC 3.1.3.6). Catalysed by 2',3'-cyclic-nucleotide 2'-phosphodiesterase / 3'-nucleotidase / 5'-nucleotidase: yfkN.
Sulfate => Adenylyl sulfate. ATP + Sulfate <=> Diphosphate + Adenylyl sulfate (R00529, EC 2.7.7.4). Catalysed by sulfate adenylyltransferase: sat (BAPNAU_2211).
Adenylyl sulfate => 3'-Phosphoadenylyl sulfate. ATP + Adenylyl sulfate <=> ADP + 3'-Phosphoadenylyl sulfate (R00509, EC 2.7.1.25). Catalysed by adenylylsulfate kinase: cysC (BAPNAU_2210).

Modules complete in this genome:
De novo purine biosynthesis, PRPP + glutamine => IMP (M00048)
Adenine ribonucleotide biosynthesis, IMP => ADP,ATP (M00049)
Guanine ribonucleotide biosynthesis, IMP => GDP,GTP (M00050)
Deoxyribonucleotide biosynthesis, ADP/GDP/CDP/UDP => dATP/dGTP/dCTP/dUTP (M00053)
PRPP biosynthesis, ribose-5P => PRPP (M00005)
